One subsystem of 1262952.0 (lanl/friendlyNets), a genome-scale metabolic model of Ruminococcus sp. CAG:177: 12 reactions and 8 genes.
The model file names no subsystems; reactions are grouped by the subsystem or pathway that their identifiers have in BiGG, VMH, KEGG or MetaCyc, so a group may be only a fragment of its pathway.

1. Nicotinamide ribonucleotide phosphohydrolase, EC 3.1.3.5
   Nicotinamide ribonucleotide + H2O => N-Ribosylnicotinamide + Phosphate  (cytosol)
   Genes: CDB41098.1

2. N-Ribosylnicotinamide:orthophosphate ribosyltransferase, EC 2.4.2.1
   Phosphate + N-Ribosylnicotinamide <=> H+ + Nicotinamide + Ribose 1-phosphate  (cytosol)
   Genes: CDB42263.1

3. Nicotinamide amidohydrolase, EC 3.5.1.19, 3.5.1.4
   Nicotinamide + H2O => Niacin + NH3  (cytosol)
   Genes: CDB41633.1

4. nicotinic acid mononucleotide pyrophosphorylase, EC 2.4.2.11, 6.3.4.21
   H2O + ATP + PRPP + Niacin => ADP + Phosphate + PPi + H+ + Nicotinate ribonucleotide  (cytosol)
   Genes: CDB41619.1

5. Nicotinate D-ribonucleotide phosphohydrolase, EC 3.1.3.5
   Nicotinate ribonucleotide + H2O => Nicotinate D-ribonucleoside + Phosphate  (cytosol)
   Genes: CDB41098.1

6. Nicotinate D-ribonucleoside:orthophosphate ribosyltransferase, EC 2.4.2.1
   Phosphate + Nicotinate D-ribonucleoside <=> H+ + Niacin + Ribose 1-phosphate  (cytosol)
   Genes: CDB42263.1

7. Nicotinate D-ribonucleotide:diphosphate phosphoribosyltransferase, EC 2.4.2.11
   PPi + Nicotinate ribonucleotide <=> PRPP + Niacin  (cytosol)
   Genes: CDB41619.1

8. Nicotinamide-D-ribonucleotide amidohydrolase, EC 3.5.1.42
   H2O + Nicotinamide ribonucleotide <=> NH3 + Nicotinate ribonucleotide  (cytosol)
   Genes: CDB41196.1

9. ATP:nicotinamide-nucleotide adenylyltransferase, EC 2.7.7.1, 2.7.7.18
   ATP + Nicotinate ribonucleotide <=> Deamido-NAD + PPi  (cytosol)
   Genes: CDB42068.1

10. deamido-NAD+:ammonia ligase (AMP-forming), EC 6.3.1.5, 6.3.5.1
   ATP + NH3 + Deamido-NAD => NAD + PPi + AMP + 2 H+  (cytosol)
   Genes: CDB41649.1

11. ATP:nicotinamide-nucleotide adenylyltransferase, EC 2.7.7.1, 2.7.7.18
   ATP + Nicotinamide ribonucleotide => NAD + PPi  (cytosol)
   Genes: CDB42068.1

12. ATP:NAD+ 2'-phosphotransferase, EC 2.7.1.23
   ATP + NAD => NADP + ADP + H+  (cytosol)
   Genes: CDB42821.1

Genes: CDB41098.1, CDB41196.1, CDB41633.1, CDB42068.1, CDB42263.1, CDB41619.1, CDB42821.1, CDB41649.1

Subsystem: Nicotinate and nicotinamide metabolism